Pentose phosphate pathway in Lactobacillus fermentum IFO 3956
Subsystem of AGORA 1.03 Lactobacillus fermentum IFO 3956, a genome-scale metabolic model of Lactobacillus fermentum IFO 3956. It holds 20 reactions and 21 genes.

1. Deoxyribokinase, EC 2.7.1.15
   ATP + 2-deoxy-D-ribose → 2-deoxy-D-ribose 5-phosphate(2-) + ADP + H+  (cytosol)
   Genes: 334390.12.peg.2008 or 334390.12.peg.1947 or 334390.12.peg.2004

2. 2-Deoxy-D-ribose-5-phosphate acetaldehyde-lyase
   2-deoxy-D-ribose 5-phosphate(2-) ⇌ acetaldehyde + Glyceraldehyde 3-phosphate  (cytosol)
   Genes: 334390.12.peg.2006

3. Transaldolase, EC 2.2.1.2
   Glyceraldehyde 3-phosphate + Sedoheptulose 7-phosphate ⇌ D-Erythrose 4-phosphate + D-Fructose 6-phosphate  (cytosol)
   Genes: 334390.12.peg.1981

4. Transketolase, EC 2.2.1.1
   D-Erythrose 4-phosphate + D-xylulose 5-phosphate(2-) ⇌ D-Fructose 6-phosphate + Glyceraldehyde 3-phosphate  (cytosol)
   Genes: 334390.12.peg.1980 or 334390.12.peg.1985

5. Transketolase, EC 2.2.1.1
   alpha-D-Ribose 5-phosphate + D-xylulose 5-phosphate(2-) ⇌ Glyceraldehyde 3-phosphate + Sedoheptulose 7-phosphate  (cytosol)
   Genes: 334390.12.peg.1980 or 334390.12.peg.1985

6. beta-D-Glucose-6-phosphateNADP+ 1-oxoreductase, EC 1.1.1.363, 1.1.1.49
   beta-D-glucose 6-phosphate + NADP+ ⇌ 6-phospho-D-glucono-1,5-lactone + H+ + NADPH  (cytosol)
   Genes: 334390.12.peg.2027

7. Glucose 6-Phosphate Dehydrogenase, EC 1.1.1.363, 1.1.1.49
   D-Glucose 6-phosphate + NADP+ ⇌ 6-phospho-D-glucono-1,5-lactone + H+ + NADPH  (cytosol)
   Genes: 334390.12.peg.2027

8. 6-Phosphogluconolactonase, EC 3.1.1.31
   6-phospho-D-glucono-1,5-lactone + H2O → 6-Phospho-D-gluconate + H+  (cytosol)
   Genes: 334390.12.peg.1831 or 334390.12.peg.637

9. Phosphogluconate Dehydrogenase, EC 1.1.1.351, 1.1.1.44
   6-Phospho-D-gluconate + NADP+ → CO2 + NADPH + D-ribulose 5-phosphate(2-)  (cytosol)
   Genes: 334390.12.peg.2028

10. Ribulose 5-Phosphate 3-Epimerase, EC 5.1.3.1
   D-ribulose 5-phosphate(2-) ⇌ D-xylulose 5-phosphate(2-)  (cytosol)
   Genes: 334390.12.peg.1435

11. D-Xylulose 5-phosphate D-glyceraldehyde-3-phosphate-lyase
   phosphate + D-xylulose 5-phosphate(2-) → Acetyl phosphate + Glyceraldehyde 3-phosphate + H2O  (cytosol)
   Genes: 334390.12.peg.2014

12. Ribose-5-Phosphate Isomerase, EC 5.3.1.6
   alpha-D-Ribose 5-phosphate ⇌ D-ribulose 5-phosphate(2-)  (cytosol)
   Genes: 334390.12.peg.1984 or 334390.12.peg.302

13. gluconokinase, EC 2.7.1.12
   ATP + D-gluconate → 6-Phospho-D-gluconate + ADP + H+  (cytosol)
   Genes: 334390.12.peg.1222

14. beta-D-Glucose:NAD+ 1-oxoreductase
   beta D-glucose + NAD+ ⇌ Gluconolactone + H+ + NADH  (cytosol)
   Genes: 334390.12.peg.959

15. beta-D-Glucose:NADP+ 1-oxoreductase
   beta D-glucose + NADP+ ⇌ Gluconolactone + H+ + NADPH  (cytosol)
   Genes: 334390.12.peg.959

16. Ribokinase, EC 2.7.1.15
   ATP + D-ribose → ADP + H+ + alpha-D-Ribose 5-phosphate  (cytosol)
   Genes: 334390.12.peg.2008 or 334390.12.peg.1947 or 334390.12.peg.2004

17. Phosphoribosylpyrophosphate Synthetase, EC 2.7.6.1
   ATP + alpha-D-Ribose 5-phosphate ⇌ AMP + H+ + 5-Phospho-alpha-D-ribose 1-diphosphate  (cytosol)
   Genes: 334390.12.peg.669 or 334390.12.peg.224

18. D-Ribulokinase
   ATP + D-ribulose → ADP + H+ + D-ribulose 5-phosphate(2-)  (cytosol)
   Genes: 334390.12.peg.1789

19. L-ribulokinase (L-ribulose), EC 2.7.1.16
   ATP + L-Ribulose → ADP + H+ + L-Ribulose 5-phosphate  (cytosol)
   Genes: 334390.12.peg.1789

20. Xylulokinase, EC 2.7.1.17
   ATP + D-xylulose → ADP + H+ + D-xylulose 5-phosphate(2-)  (cytosol)
   Genes: 334390.12.peg.458

Genes: 334390.12.peg.2008, 334390.12.peg.1947, 334390.12.peg.2004, 334390.12.peg.2006, 334390.12.peg.2027, 334390.12.peg.2028, 334390.12.peg.1222, 334390.12.peg.959, 334390.12.peg.1831, 334390.12.peg.637, 334390.12.peg.669, 334390.12.peg.224, 334390.12.peg.1789, 334390.12.peg.1435, 334390.12.peg.1984, 334390.12.peg.302, 334390.12.peg.1981, 334390.12.peg.1980, 334390.12.peg.1985, 334390.12.peg.2014, 334390.12.peg.458